A KEGG organism pathway
Organism: Alloalcanivorax dieselolei (Prokaryotes > Bacteria > other Gammaproteobacteria > Alloalcanivorax)
The steps and any description are KEGG's general ones. This genome's genes are matched to them by orthology.

Reaction sequence 1
1) ADP => dADP. dADP + Thioredoxin disulfide + H2O <=> Thioredoxin + ADP (R02017, EC 1.17.4.1). Catalysed by ribonucleoside-diphosphate reductase alpha chain: nrdA (B5T_03277); ribonucleoside-diphosphate reductase beta chain: nrdB (B5T_03278).
2) dADP <=> dATP. ATP + dADP <=> ADP + dATP (R01137, EC 2.7.4.6). Catalysed by nucleoside-diphosphate kinase: ndk (B5T_01190).
3) New starting compound: GDP => dGDP. dGDP + Thioredoxin disulfide + H2O <=> GDP + Thioredoxin (R02019, EC 1.17.4.1). Catalysed by ribonucleoside-diphosphate reductase alpha chain: nrdA; ribonucleoside-diphosphate reductase beta chain: nrdB.
4) dGDP <=> dGTP. ATP + dGDP <=> ADP + dGTP (R01857, EC 2.7.4.6). Catalysed by nucleoside-diphosphate kinase: ndk.
5) New starting compound: CDP => dCDP. dCDP + Thioredoxin disulfide + H2O <=> Thioredoxin + CDP (R02024, EC 1.17.4.1). Catalysed by ribonucleoside-diphosphate reductase alpha chain: nrdA; ribonucleoside-diphosphate reductase beta chain: nrdB.
6) dCDP <=> dCTP. ATP + dCDP <=> ADP + dCTP (R02326, EC 2.7.4.6). Catalysed by nucleoside-diphosphate kinase: ndk.
7) New starting compound: UDP <=> dUDP. dUDP + Thioredoxin disulfide + H2O <=> Thioredoxin + UDP (R02018, EC 1.17.4.1). Catalysed by ribonucleoside-diphosphate reductase alpha chain: nrdA; ribonucleoside-diphosphate reductase beta chain: nrdB.
8) dUDP <=> dUTP. ATP + dUDP <=> ADP + dUTP (R02331, EC 2.7.4.6). Catalysed by nucleoside-diphosphate kinase: ndk.

Reaction sequence 2
1) UDP <=> dUDP. Reaction R02018 (nrdA, nrdB), as in step 7 of reaction sequence 1.
2) dUDP <=> dUTP. Reaction R02331 (ndk), as in step 8 of reaction sequence 1.
3) dUTP => dUMP. dUTP + H2O <=> dUMP + Diphosphate (R02100, EC 3.6.1.23). Catalysed by dUTP diphosphatase: dut (B5T_00188).
4) dUMP => dTMP. dUMP + 5,10-Methylenetetrahydrofolate <=> Dihydrofolate + dTMP (R02101, EC 2.1.1.45). Catalysed by thymidylate synthase: thyA (B5T_00468).
5) dTMP => dTDP. ATP + dTMP <=> ADP + dTDP (R02094, EC 2.7.4.9). Catalysed by dTMP kinase: dsbD-2 (B5T_02726).
6) dTDP <=> dTTP. ATP + dTDP <=> ADP + dTTP (R02093, EC 2.7.4.6). Catalysed by nucleoside-diphosphate kinase: ndk.

Reaction sequence 3
1) IMP => Xanthosine 5'-phosphate. IMP + NAD+ + H2O <=> Xanthosine 5'-phosphate + NADH + H+ (R01130, EC 1.1.1.205). Catalysed by IMP dehydrogenase: guaB (B5T_01203).
2) Xanthosine 5'-phosphate => GMP. ATP + Xanthosine 5'-phosphate + Ammonia <=> AMP + Diphosphate + GMP (R01230, EC 6.3.5.2). Catalysed by GMP synthase (glutamine-hydrolysing): guaA (B5T_00017), guaA (B5T_01204), guaA (B5T_01208), B5T_01349. Alternatively: ATP + Xanthosine 5'-phosphate + L-Glutamine + H2O <=> AMP + Diphosphate + GMP + L-Glutamate (R01231, EC 6.3.5.2). Catalysed by GMP synthase (glutamine-hydrolysing): guaA, B5T_01349.
3) GMP <=> GDP. ATP + GMP <=> ADP + GDP (R00332, EC 2.7.4.8). Catalysed by guanylate kinase: gmk-2 (B5T_00167).
4) GDP <=> GTP. ATP + GDP <=> ADP + GTP (R00330, EC 2.7.4.6). Catalysed by nucleoside-diphosphate kinase: ndk.

Reaction sequence 4
1) UMP <=> UDP. ATP + UMP <=> ADP + UDP (R00158, EC 2.7.4.22). Catalysed by uridylate kinase: pyrH (B5T_01923).
2) UDP <=> UTP. ATP + UDP <=> ADP + UTP (R00156, EC 2.7.4.6). Catalysed by nucleoside-diphosphate kinase: ndk.
3) UTP => CTP. ATP + UTP + Ammonia <=> ADP + Orthophosphate + CTP (R00571, EC 6.3.4.2). Catalysed by CTP synthase: pyrG (B5T_01941). Alternatively: ATP + UTP + L-Glutamine + H2O <=> ADP + Orthophosphate + CTP + L-Glutamate (R00573, EC 6.3.4.2). Catalysed by CTP synthase: pyrG.
4) CTP <=> CDP. ATP + CDP <=> ADP + CTP (R00570, EC 2.7.4.6). Catalysed by nucleoside-diphosphate kinase: ndk.

Reaction sequence 5
1) IMP => N6-(1,2-Dicarboxyethyl)-AMP. GTP + IMP + L-Aspartate <=> GDP + Orthophosphate + N6-(1,2-Dicarboxyethyl)-AMP (R01135, EC 6.3.4.4). Catalysed by adenylosuccinate synthase: purA (B5T_00780).
2) N6-(1,2-Dicarboxyethyl)-AMP => AMP. N6-(1,2-Dicarboxyethyl)-AMP <=> Fumarate + AMP (R01083, EC 4.3.2.2). Catalysed by adenylosuccinate lyase: purB (B5T_01976).
3) AMP <=> ADP. ATP + AMP <=> 2 ADP (R00127, EC 2.7.4.3). Catalysed by adenylate kinase: adk (B5T_01556), B5T_03112.
4) ADP <=> ATP. ATP + NDP <=> ADP + Nucleoside triphosphate (R00331, EC 2.7.4.6). Catalysed by nucleoside-diphosphate kinase: ndk.

Reaction sequence 6 (genes listed for only part of it)
1) AMP => IMP. Reaction R00181. No gene is listed for this step.
2) IMP => Inosine. IMP + H2O <=> Inosine + Orthophosphate (R01126, EC 3.1.3.5, 3.1.3.-). Catalysed by 5'-nucleotidase: B5T_02233; 5'/3'-nucleotidase: B5T_01653, B5T_02934; 5'-nucleotidase / UDP-sugar diphosphatase: B5T_00831, B5T_02376; GMP/IMP 5'-nucleotidase: B5T_00546.
3) From the substrate of step 1: AMP => Adenosine. AMP + H2O <=> Adenosine + Orthophosphate (R00183, EC 3.1.3.5). Catalysed by 5'-nucleotidase: B5T_02233; 5'/3'-nucleotidase: B5T_01653, B5T_02934; 5'-nucleotidase / UDP-sugar diphosphatase: B5T_00831, B5T_02376.
4) Adenosine => Inosine. Adenosine + H2O <=> Inosine + Ammonia (R01560, EC 3.5.4.4). Catalysed by purine-nucleoside/S-methyl-5'-thioadenosine phosphorylase / adenosine deaminase: B5T_03704.
5) Inosine <=> Hypoxanthine. Inosine + Orthophosphate <=> Hypoxanthine + alpha-D-Ribose 1-phosphate (R01863, EC 2.4.2.1). Catalysed by purine-nucleoside/S-methyl-5'-thioadenosine phosphorylase / adenosine deaminase: B5T_03704; purine/pyrimidine-nucleoside phosphorylase: B5T_00241.
6) Hypoxanthine => Xanthine. Reaction R01768 or R01769. No gene is listed for this step.
7) Xanthine => Urate. Reaction R02103 or R02107. No gene is listed for this step.

Reaction sequence 7 (genes listed for only part of it)
1) GMP => Guanosine. GMP + H2O <=> Guanosine + Orthophosphate (R01227, EC 3.1.3.5, 3.1.3.-). Catalysed by 5'-nucleotidase: B5T_02233; 5'/3'-nucleotidase: B5T_01653, B5T_02934; 5'-nucleotidase / UDP-sugar diphosphatase: B5T_00831, B5T_02376; GMP/IMP 5'-nucleotidase: B5T_00546.
2) Guanosine <=> Guanine. Guanosine + Orthophosphate <=> Guanine + alpha-D-Ribose 1-phosphate (R02147, EC 2.4.2.1). Catalysed by purine-nucleoside/S-methyl-5'-thioadenosine phosphorylase / adenosine deaminase: B5T_03704; purine/pyrimidine-nucleoside phosphorylase: B5T_00241.
3) Guanine => Xanthine. Guanine + H2O <=> Xanthine + Ammonia (R01676, EC 3.5.4.3). Catalysed by guanine deaminase: B5T_03912.
4) Xanthine => Urate. Reaction R02103 or R02107. No gene is listed for this step.

Further reactions
* AMP => Adenine. AMP + H2O <=> Adenine + D-Ribose 5-phosphate (R00182, EC 3.2.2.4). Catalysed by pyrimidine/purine-5'-nucleotide nucleosidase: B5T_03342.
* Hypoxanthine => IMP. IMP + Diphosphate <=> Hypoxanthine + 5-Phospho-alpha-D-ribose 1-diphosphate (R01132, EC 2.4.2.8). Catalysed by hypoxanthine phosphoribosyltransferase: hpt (B5T_01827).
* dGTP => Deoxyguanosine. dGTP + H2O <=> Deoxyguanosine + Triphosphate (R01856, EC 3.1.5.1). Catalysed by dGTPase: dgt (B5T_04276).
* dGMP => Deoxyguanosine. dGMP + H2O <=> Deoxyguanosine + Orthophosphate (R01968, EC 3.1.3.5). Catalysed by 5'-nucleotidase: B5T_02233; 5'/3'-nucleotidase: B5T_01653, B5T_02934; 5'-nucleotidase / UDP-sugar diphosphatase: B5T_00831, B5T_02376.
* Guanine => GMP. GMP + Diphosphate <=> Guanine + 5-Phospho-alpha-D-ribose 1-diphosphate (R01229, EC 2.4.2.8). Catalysed by hypoxanthine phosphoribosyltransferase: hpt.
* dGMP <=> dGDP. ATP + dGMP <=> ADP + dGDP (R02090, EC 2.7.4.8). Catalysed by guanylate kinase: gmk-2.
* CMP => Cytosine. CMP + H2O <=> Cytosine + D-Ribose 5-phosphate (R00510, EC 3.2.2.10). Catalysed by pyrimidine/purine-5'-nucleotide nucleosidase: B5T_03342.
* Cytosine => Uracil. Cytosine + H2O <=> Uracil + Ammonia (R00974, EC 3.5.4.1). Catalysed by cytosine/creatinine deaminase: B5T_00244.
* Uracil => UMP. UMP + Diphosphate <=> Uracil + 5-Phospho-alpha-D-ribose 1-diphosphate (R00966, EC 2.4.2.9). Catalysed by uracil phosphoribosyltransferase: upp (B5T_01024); pyrimidine operon attenuation protein / uracil phosphoribosyltransferase: pyrR (B5T_00075).
* UMP => Uridine. UMP + H2O <=> Uridine + Orthophosphate (R00963, EC 3.1.3.5). Catalysed by 5'-nucleotidase: B5T_02233; 5'/3'-nucleotidase: B5T_01653, B5T_02934; 5'-nucleotidase / UDP-sugar diphosphatase: B5T_00831, B5T_02376.
* Uridine => UMP. ATP + Uridine <=> ADP + UMP (R00964, EC 2.7.1.48). Catalysed by uridine kinase: B5T_00364.
* UMP => Uracil. UMP + H2O <=> Uracil + D-Ribose 5-phosphate (R12955, EC 3.2.2.10). Catalysed by pyrimidine/purine-5'-nucleotide nucleosidase: B5T_03342.
* Uridine => UMP. GTP + Uridine <=> GDP + UMP (R00968, EC 2.7.1.48). Catalysed by uridine kinase: B5T_00364.
* Uridine <=> Uracil. Uridine + Orthophosphate <=> Uracil + alpha-D-Ribose 1-phosphate (R01876, EC 2.4.2.2). Catalysed by purine/pyrimidine-nucleoside phosphorylase: B5T_00241.
* CMP => Cytidine. CMP + H2O <=> Cytidine + Orthophosphate (R00511, EC 3.1.3.5). Catalysed by 5'-nucleotidase: B5T_02233; 5'/3'-nucleotidase: B5T_01653, B5T_02934; 5'-nucleotidase / UDP-sugar diphosphatase: B5T_00831, B5T_02376.
* Cytidine => CMP. ATP + Cytidine <=> ADP + CMP (R00513, EC 2.7.1.48). Catalysed by uridine kinase: B5T_00364.
* CMP <=> CDP. ATP + CMP <=> ADP + CDP (R00512, EC 2.7.4.25). Catalysed by CMP/dCMP kinase: cmk (B5T_02975).
* Cytidine => CMP. GTP + Cytidine <=> GDP + CMP (R00517, EC 2.7.1.48). Catalysed by uridine kinase: B5T_00364.
* Cytidine <=> Cytosine. Cytidine + Orthophosphate <=> Cytosine + alpha-D-Ribose 1-phosphate (R02296, EC 2.4.2.2). Catalysed by purine/pyrimidine-nucleoside phosphorylase: B5T_00241.
* dUMP => dUDP. ATP + dUMP <=> ADP + dUDP (R02098, EC 2.7.4.9). Catalysed by dTMP kinase: dsbD-2.
* dUMP => Deoxyuridine. dUMP + H2O <=> Deoxyuridine + Orthophosphate (R02102, EC 3.1.3.5). Catalysed by 5'-nucleotidase: B5T_02233; 5'/3'-nucleotidase: B5T_01653, B5T_02934; 5'-nucleotidase / UDP-sugar diphosphatase: B5T_00831, B5T_02376.
* dCMP => Deoxycytidine. dCMP + H2O <=> Deoxycytidine + Orthophosphate (R01664, EC 3.1.3.5). Catalysed by 5'-nucleotidase: B5T_02233; 5'/3'-nucleotidase: B5T_01653, B5T_02934; 5'-nucleotidase / UDP-sugar diphosphatase: B5T_00831, B5T_02376.
* dCMP <=> dCDP. ATP + dCMP <=> ADP + dCDP (R01665, EC 2.7.4.25). Catalysed by CMP/dCMP kinase: cmk.
* dCTP => dUTP. dCTP + H2O <=> dUTP + Ammonia (R02325, EC 3.5.4.13). Catalysed by dCTP deaminase: dcd (B5T_02918).
* dTMP => Thymidine. dTMP + H2O <=> Thymidine + Orthophosphate (R01569, EC 3.1.3.5). Catalysed by 5'-nucleotidase: B5T_02233; 5'/3'-nucleotidase: B5T_01653, B5T_02934; 5'-nucleotidase / UDP-sugar diphosphatase: B5T_00831, B5T_02376.
* dTMP => Thymine. dTMP + H2O <=> Thymine + 2-Deoxy-D-ribose 1-phosphate (R12956, EC 3.2.2.10). Catalysed by pyrimidine/purine-5'-nucleotide nucleosidase: B5T_03342.
* Thymidine <=> Thymine. Thymidine + Orthophosphate <=> Thymine + 2-Deoxy-D-ribose 1-phosphate (R01570, EC 2.4.2.2). Catalysed by purine/pyrimidine-nucleoside phosphorylase: B5T_00241.
* dTTP => dTMP. dTTP + H2O <=> dTMP + Diphosphate (R11323, EC 3.6.1.9, 3.6.1.-). Catalysed by nucleoside triphosphate diphosphatase: B5T_01547; nucleoside triphosphate pyrophosphatase: maf-1 (B5T_03592).
* Adenosine <=> Adenine. Adenosine + Orthophosphate <=> Adenine + alpha-D-Ribose 1-phosphate (R01561, EC 2.4.2.1). Catalysed by purine-nucleoside/S-methyl-5'-thioadenosine phosphorylase / adenosine deaminase: B5T_03704; purine/pyrimidine-nucleoside phosphorylase: B5T_00241.
* Xanthine => Xanthosine 5'-phosphate. Xanthosine 5'-phosphate + Diphosphate <=> Xanthine + 5-Phospho-alpha-D-ribose 1-diphosphate (R02142, EC 2.4.2.8). Catalysed by hypoxanthine phosphoribosyltransferase: hpt.
* Xanthosine 5'-phosphate => Xanthosine. Xanthosine 5'-phosphate + H2O <=> Xanthosine + Orthophosphate (R02719, EC 3.1.3.5). Catalysed by 5'-nucleotidase: B5T_02233; 5'/3'-nucleotidase: B5T_01653, B5T_02934; 5'-nucleotidase / UDP-sugar diphosphatase: B5T_00831, B5T_02376.
* Xanthosine <=> Xanthine. Xanthosine + Orthophosphate <=> Xanthine + alpha-D-Ribose 1-phosphate (R02297, EC 2.4.2.1). Catalysed by purine/pyrimidine-nucleoside phosphorylase: B5T_00241.
* ATP => AMP. ATP + H2O <=> AMP + Diphosphate (R00087, EC 3.6.1.9). Catalysed by nucleoside triphosphate diphosphatase: B5T_01547.
* ATP => dATP. ATP + Formate <=> dATP + CO2 + H2O (R11634, EC 1.1.98.6). Catalysed by ribonucleoside-triphosphate reductase (formate): nrdD (B5T_03054).
* GTP => GMP. GTP + H2O <=> GMP + Diphosphate (R00426, EC 3.6.1.9). Catalysed by nucleoside triphosphate diphosphatase: B5T_01547.
* GTP => dGTP. GTP + Formate <=> dGTP + CO2 + H2O (R11633, EC 1.1.98.6). Catalysed by ribonucleoside-triphosphate reductase (formate): nrdD.
* UTP => UMP. UTP + H2O <=> UMP + Diphosphate (R00662, EC 3.6.1.9, 3.6.1.-). Catalysed by nucleoside triphosphate diphosphatase: B5T_01547; nucleoside triphosphate pyrophosphatase: maf-1.
* UTP => dUTP. UTP + Formate <=> dUTP + CO2 + H2O (R11635, EC 1.1.98.6). Catalysed by ribonucleoside-triphosphate reductase (formate): nrdD.
* CTP => CMP. CTP + H2O <=> CMP + Diphosphate (R00515, EC 3.6.1.9, 3.6.1.-). Catalysed by nucleoside triphosphate diphosphatase: B5T_01547; nucleoside triphosphate pyrophosphatase: maf-1.
* CTP => dCTP. CTP + Formate <=> dCTP + CO2 + H2O (R11636, EC 1.1.98.6). Catalysed by ribonucleoside-triphosphate reductase (formate): nrdD.
* XTP => Xanthosine 5'-phosphate. XTP + H2O <=> Xanthosine 5'-phosphate + Diphosphate (R02720, EC 3.6.1.66). Catalysed by XTP/dITP diphosphohydrolase: ham1 (B5T_00221).
* dIDP <=> dITP. ATP + dIDP <=> ADP + dITP (R03530, EC 2.7.4.6). Catalysed by nucleoside-diphosphate kinase: ndk.
* dITP => 2'-Deoxyinosine 5'-phosphate. dITP + H2O <=> 2'-Deoxyinosine 5'-phosphate + Diphosphate (R03531, EC 3.6.1.66). Catalysed by XTP/dITP diphosphohydrolase: ham1.
* 2'-Deoxyinosine 5'-phosphate => Deoxyinosine. 2'-Deoxyinosine 5'-phosphate + H2O <=> Deoxyinosine + Orthophosphate (R12958, EC 3.1.3.5). Catalysed by 5'-nucleotidase: B5T_02233; 5'/3'-nucleotidase: B5T_01653, B5T_02934; 5'-nucleotidase / UDP-sugar diphosphatase: B5T_00831, B5T_02376.
* IDP <=> ITP. ATP + IDP <=> ADP + ITP (R00722, EC 2.7.4.6). Catalysed by nucleoside-diphosphate kinase: ndk.
* dAMP <=> dADP. ATP + dAMP <=> ADP + dADP (R01547, EC 2.7.4.3). Catalysed by adenylate kinase: adk, B5T_03112.
* dAMP => Deoxyadenosine. dAMP + H2O <=> Deoxyadenosine + Orthophosphate (R02088, EC 3.1.3.5). Catalysed by 5'-nucleotidase: B5T_02233; 5'/3'-nucleotidase: B5T_01653, B5T_02934; 5'-nucleotidase / UDP-sugar diphosphatase: B5T_00831, B5T_02376.

This pathway is Nucleotide metabolism - Alloalcanivorax dieselolei.
KEGG pathway adi01232
Class: Pathway map

Modules complete in this genome
* Adenine ribonucleotide biosynthesis, IMP => ADP,ATP (M00049)
* Guanine ribonucleotide biosynthesis, IMP => GDP,GTP (M00050)
* Pyrimidine ribonucleotide biosynthesis, UMP => UDP/UTP,CDP/CTP (M00052)
* Deoxyribonucleotide biosynthesis, ADP/GDP/CDP/UDP => dATP/dGTP/dCTP/dUTP (M00053)
* Pyrimidine deoxyribonucleotide biosynthesis, UDP => dTTP (M00938)
